One subsystem of Path2Models BMID000000140584, a genome-scale metabolic model of Clostridium botulinum BKT015925: 2 reactions and 1 gene.
The model assigns no subsystems; reactions are grouped by the KEGG pathway of their KEGG reaction, so a group may be only a fragment of its pathway. Arrows are two-way because the pipeline did not curate directions.

1. Glycocholate amidohydrolase, EC 3.5.1.24
   glycocholate + H2O <=> glycine + cholate  (intracellular)
   Genes: CbC4_5025

2. Taurocholate amidohydrolase, EC 3.5.1.24
   H2O + Taurocholate <=> taurine + cholate  (intracellular)
   Genes: CbC4_5025

Subsystem: Primary bile acid biosynthesis